filtered-Reactions.tbl (DriesClose/Validation-PaRMMoSaHN): sucrose biosynthesis II
Organism: an organism or community that the file does not name
16 reactions and 9 genes.

1. D-Ribose 1,5-phosphomutase (rxn00778_c0), EC 5.4.2.7, 2.7.5.6
   Ribose 1-phosphate ⇌ ribose-5-phosphate  (cytosol)
   Genes: OCPOBL_01115 or OCPOBL_11070 or OCPOBL_15870 or OCPOBL_27565
   MetaNetX MNXR106810

2. alpha-D-Hexose 1-phosphate 1,6-phosphomutase (rxn02379_c0), EC 5.4.2.2, 2.7.5.1
   alpha-D-Hexose 1-phosphate ⇌ alpha-D-Hexose 6-phosphate  (cytosol)
   Genes: OCPOBL_27565
   KEGG R03319; MetaNetX MNXR108091

3. 1,4-alpha-D-Glucan:orthophosphate alpha-D-glucosyltransferase (rxn06096_c0), EC 2.4.1.1
   Phosphate + Starch → Glucose-1-phosphate + Amylose  (cytosol)
   Genes: OCPOBL_18575

4. alpha-D-Glucose 1-phosphate 1,6-phosphomutase (rxn00704_c0), EC 5.4.2.2, 2.7.5.1
   Glucose-1-phosphate ⇌ D-glucose-6-phosphate  (cytosol)
   Genes: OCPOBL_27565
   KEGG R08639; MetaNetX MNXR102548

5. D-glucose-6-phosphate aldose-ketose-isomerase (rxn00558_c0), EC 5.3.1.9
   D-glucose-6-phosphate ⇌ D-fructose-6-phosphate  (cytosol)
   Genes: OCPOBL_16605 or OCPOBL_20340
   KEGG R00771; MetaNetX MNXR106678

6. beta-D-Glucose 6-phosphate ketol-isomerase (rxn02380_c0), EC 5.3.1.9
   beta-D-Glucose 6-phosphate ⇌ D-fructose-6-phosphate  (cytosol)
   Genes: OCPOBL_16605 or OCPOBL_20340

7. alpha-D-Glucose 6-phosphate ketol-isomerase (rxn01977_c0), EC 5.3.1.9
   D-glucose-6-phosphate ⇌ beta-D-Glucose 6-phosphate  (cytosol)
   Genes: OCPOBL_16605 or OCPOBL_20340

8. alpha-D-glucose 1,6-phosphomutase (rxn12204_c0), EC 5.4.2.2, 2.7.5.1
   Glucose-1-phosphate ⇌ beta-D-Glucose 6-phosphate  (cytosol)
   Genes: OCPOBL_27565

9. glycogen phosphorylase (rxn10363_c0), EC 2.4.1.1
   Phosphate + branching glycogen ⇌ Glucose-1-phosphate + glycogen(n-1)branch  (cytosol)
   Genes: OCPOBL_18575

10. Amylomaltase (maltotriose) (rxn08126_c0), EC 2.4.1.25, 2.4.1.3
   Maltose + Amylotriose ⇌ D-Glucose + Maltotetraose  (cytosol)
   Genes: OCPOBL_01480 or OCPOBL_12160
   MetaNetX MNXR95800

11. Amylomaltase (maltotetraose) (rxn08127_c0), EC 2.4.1.25, 2.4.1.3
   Maltose + Maltotetraose ⇌ D-Glucose + Maltopentaose  (cytosol)
   Genes: OCPOBL_01480 or OCPOBL_12160
   MetaNetX MNXR95801

12. Amylomaltase (maltopentaose) (rxn08128_c0), EC 2.4.1.25, 2.4.1.3
   Maltose + Maltopentaose ⇌ D-Glucose + Maltohexaose  (cytosol)
   Genes: OCPOBL_01480 or OCPOBL_12160
   MetaNetX MNXR95802

13. Amylomaltase (maltohexaose) (rxn08129_c0), EC 2.4.1.25, 2.4.1.3
   Maltose + Maltohexaose ⇌ D-Glucose + Maltoheptaose  (cytosol)
   Genes: OCPOBL_01480 or OCPOBL_12160
   MetaNetX MNXR95803

14. D-Ribose 1,5-phosphomutase (rxn15115_c0), EC 5.4.2.7, 2.7.5.6
   Ribose 1-phosphate ⇌ alpha-D-Ribose 5-phosphate  (cytosol)
   Genes: OCPOBL_01115 or OCPOBL_11070 or OCPOBL_15870 or OCPOBL_27565

15. alpha-D-Glucose 6-phosphate ketol-isomerase (rxn15364_c0), EC 5.3.1.9
   6-O-phosphonato-alpha-D-glucopyranose ⇌ 6-O-phosphonato-beta-D-fructofuranose  (cytosol)
   Genes: OCPOBL_16605 or OCPOBL_20340

16. R06185 (rxn15594_c0), EC 2.4.1.1
   Phosphate + Dextrin → Glucose-1-phosphate + Amylose  (cytosol)
   Genes: OCPOBL_18575

Genes: OCPOBL_16605, OCPOBL_20340, OCPOBL_27565, OCPOBL_01115, OCPOBL_11070, OCPOBL_15870, OCPOBL_18575, OCPOBL_01480, OCPOBL_12160